Fischerella-sp-NIES-3754 (paromita98/RECONSTRUCTION-OF-GENOME-SCALE-METABOLIC-MODEL): oleate biosynthesis IV (anaerobic)
Organism: an organism or community that the file does not name
57 reactions and 4 genes.

1. Dodecanoyl-[acyl-carrier protein]:malonyl-CoA C-acyltransferase(decarboxylating, oxoacyl- and enoyl-reducing), EC 1.3.1.9
   H+ + NADH + (2E)-Dodecenoyl-[acp] -> NAD + Dodecanoyl-ACP  (cytosol)
   Genes: NZ_AP017305_1_5526272_5525502

2. dodecanoyl-[acyl-carrier-protein]:malonyl-[acyl-carrier-protein] C-acyltransferase (decarboxylating), EC 2.3.1.179, 2.3.1.41
   H+ + Dodecanoyl-ACP + Malonyl-acyl-carrierprotein- -> CO2 + 3-oxotetradecanoyl-acp + ACP  (cytosol)
   Genes: NZ_AP017305_1_3548703_3549665 or NZ_AP017305_1_521563_522789

3. (3R)-3-Hydroxytetradecanoyl-[acyl-carrier-protein]:NADP+ oxidoreductase, EC 1.1.1.100
   NADP + HMA <-> H+ + NADPH + 3-oxotetradecanoyl-acp  (cytosol)
   Genes: NZ_AP017305_1_1519689_1518958

4. (3R)-3-Hydroxybutanoyl-[acyl-carrier-protein] hydro-lyase, EC 4.2.1.59, 4.2.1.58, 4.2.1.60, 4.2.1.61
   (R)-3-Hydroxybutanoyl-[acyl-carrier protein] -> H2O + But-2-enoyl-[acyl-carrier protein]  (cytosol)

5. Butyryl-[acyl-carrier protein]:malonyl-CoA C-acyltransferase(decarboxylating, oxoacyl- and enoyl-reducing), EC 1.3.1.9
   H+ + NADH + But-2-enoyl-[acyl-carrier protein] -> NAD + Butyryl-ACP  (cytosol)
   Genes: NZ_AP017305_1_5526272_5525502

6. butyryl-[acyl-carrier protein]:malonyl-[acyl-carrier-protein] C-acyltransferase (decarboxylating), EC 2.3.1.179, 2.3.1.41
   H+ + Butyryl-ACP + Malonyl-acyl-carrierprotein- -> CO2 + 3-Oxohexanoyl-[acp] + ACP  (cytosol)
   Genes: NZ_AP017305_1_3548703_3549665 or NZ_AP017305_1_521563_522789

7. (3R)-3-Hydroxyhexanoyl-[acyl-carrier-protein]:NADP+ oxidoreductase, EC 1.1.1.100
   NADP + D-3-Hydroxyhexanoyl-[acp] <-> H+ + NADPH + 3-Oxohexanoyl-[acp]  (cytosol)
   Genes: NZ_AP017305_1_1519689_1518958

8. 3-hydroxyacyl-[acyl-carrier-protein] dehydratase (n-C4:0), EC 4.2.1.59, 4.2.1.58, 4.2.1.60, 4.2.1.61
   (R)-3-Hydroxyacyl-[acyl-carrier protein] <-> H2O + But-2-enoyl-[acyl-carrier protein]  (cytosol)

9. (3R)-3-Hydroxybutanoyl-[acyl-carrier-protein] hydro-lyase, EC 4.2.1.59, 4.2.1.58, 4.2.1.60, 4.2.1.61
   D-3-Hydroxyhexanoyl-[acp] <-> H2O + (2E)-Hexenoyl-[acp]  (cytosol)

10. Hexanoyl-[acyl-carrier protein]:malonyl-CoA C-acyltransferase(decarboxylating, oxoacyl- and enoyl-reducing), EC 1.3.1.9
   H+ + NADH + (2E)-Hexenoyl-[acp] -> NAD + Hexanoyl-ACP  (cytosol)
   Genes: NZ_AP017305_1_5526272_5525502

11. hexanoyl-[acyl-carrier protein]:malonyl-[acyl-carrier-protein] C-acyltransferase (decarboxylating), EC 2.3.1.179, 2.3.1.41
   H+ + Hexanoyl-ACP + Malonyl-acyl-carrierprotein- -> CO2 + 3-oxooctanoyl-acp + ACP  (cytosol)
   Genes: NZ_AP017305_1_3548703_3549665 or NZ_AP017305_1_521563_522789

12. (3R)-3-Hydroxyoctanoyl-[acyl-carrier-protein]:NADP+ oxidoreductase, EC 1.1.1.100
   NADP + (R)-3-Hydroxyoctanoyl-[acyl-carrier protein] <-> H+ + NADPH + 3-oxooctanoyl-acp  (cytosol)
   Genes: NZ_AP017305_1_1519689_1518958

13. (3R)-3-Hydroxypalmitoyl-[acyl-carrier-protein] hydro-lyase, EC 4.2.1.59, 4.2.1.58, 4.2.1.60, 4.2.1.61
   R-3-hydroxypalmitoyl-acyl-carrierprotein- <-> H2O + (2E)-Hexadecenoyl-[acp]  (cytosol)

14. Hexadecanoyl-[acyl-carrier protein]:malonyl-CoA C-acyltransferase(decarboxylating, oxoacyl- and enoyl-reducing), EC 1.3.1.9
   H+ + NADH + (2E)-Hexadecenoyl-[acp] -> NAD + hexadecanoyl-acp  (cytosol)
   Genes: NZ_AP017305_1_5526272_5525502

15. trans hexadecenoyl-[acp] reductase, EC 1.3.1.9
   H+ + NADH + (2E)-Hexadecenoyl-[acp] -> NAD + Palmitoyl-ACP  (cytosol)
   Genes: NZ_AP017305_1_5526272_5525502

16. 3-oxoacyl-[acyl-carrier-protein] synthase (n-C18:0), EC 2.3.1.179, 2.3.1.41
   H+ + Malonyl-acyl-carrierprotein- + Palmitoyl-ACP -> CO2 + ACP + 3-Oxooctadecanoyl-[acyl-carrier protein]  (cytosol)
   Genes: NZ_AP017305_1_521563_522789

17. 3-oxoacyl-[acyl-carrier-protein] reductase (n-C18:0), EC 1.1.1.100
   H+ + NADPH + 3-Oxooctadecanoyl-[acyl-carrier protein] <-> NADP + R-3-Hydroxyoctadecanoyl-acyl-carrierprotein-  (cytosol)
   Genes: NZ_AP017305_1_1519689_1518958

18. 3-hydroxyacyl-[acyl-carrier-protein] dehydratase (n-C18:0), EC 4.2.1.59, 4.2.1.58, 4.2.1.60, 4.2.1.61
   R-3-Hydroxyoctadecanoyl-acyl-carrierprotein- -> H2O + trans-octadec-2-enoyl-[acyl-carrier protein]  (cytosol)

19. (3R)-3-Hydroxybutanoyl-[acyl-carrier-protein] hydro-lyase, EC 4.2.1.59, 4.2.1.58, 4.2.1.60, 4.2.1.61
   (R)-3-Hydroxyoctanoyl-[acyl-carrier protein] -> H2O + (2E)-Octenoyl-[acp]  (cytosol)

20. Octanoyl-[acyl-carrier protein]:malonyl-CoA C-acyltransferase(decarboxylating, oxoacyl- and enoyl-reducing), EC 1.3.1.9
   H+ + NADH + (2E)-Octenoyl-[acp] -> NAD + Octanoyl-ACP  (cytosol)
   Genes: NZ_AP017305_1_5526272_5525502

21. Octanoyl-[acyl-carrier protein]:malonyl-[acyl-carrier-protein] C-acyltransferase (decarboxylating), EC 2.3.1.179, 2.3.1.41
   H+ + Octanoyl-ACP + Malonyl-acyl-carrierprotein- -> CO2 + 3-oxodecanoyl-acp + ACP  (cytosol)
   Genes: NZ_AP017305_1_3548703_3549665 or NZ_AP017305_1_521563_522789

22. (3R)-3-Hydroxydecanoyl-[acyl-carrier-protein]:NADP+ oxidoreductase, EC 1.1.1.100
   H+ + NADPH + 3-oxodecanoyl-acp -> NADP + (R)-3-Hydroxydecanoyl-[acyl-carrier protein]  (cytosol)
   Genes: NZ_AP017305_1_1519689_1518958

23. (3R)-3-Hydroxybutanoyl-[acyl-carrier-protein] hydro-lyase, EC 4.2.1.59, 4.2.1.58, 4.2.1.60, 4.2.1.61
   (R)-3-Hydroxydecanoyl-[acyl-carrier protein] <-> H2O + (2E)-Decenoyl-[acp]  (cytosol)

24. Decanoyl-[acyl-carrier protein]:malonyl-CoA C-acyltransferase(decarboxylating, oxoacyl- and enoyl-reducing), EC 1.3.1.9
   H+ + NADH + (2E)-Decenoyl-[acp] -> NAD + Decanoyl-ACP  (cytosol)
   Genes: NZ_AP017305_1_5526272_5525502

25. Decanoyl-[acyl-carrier protein]:malonyl-[acyl-carrier-protein] C-acyltransferase (decarboxylating), EC 2.3.1.179, 2.3.1.41
   H+ + Decanoyl-ACP + Malonyl-acyl-carrierprotein- -> CO2 + 3-oxododecanoyl-acp + ACP  (cytosol)
   Genes: NZ_AP017305_1_3548703_3549665 or NZ_AP017305_1_521563_522789

26. (3R)-3-Hydroxydodecanoyl-[acyl-carrier-protein]:NADP+ oxidoreductase, EC 1.1.1.100
   NADP + D-3-Hydroxydodecanoyl-[acp] <-> H+ + NADPH + 3-oxododecanoyl-acp  (cytosol)
   Genes: NZ_AP017305_1_1519689_1518958

27. (3R)-3-Hydroxypalmitoyl-[acyl-carrier-protein] hydro-lyase, EC 4.2.1.59, 4.2.1.58, 4.2.1.60, 4.2.1.61
   HMA <-> H2O + (2E)-Tetradecenoyl-[acp]  (cytosol)

28. Tetradecanoyl-[acyl-carrier protein]:malonyl-CoA C-acyltransferase(decarboxylating, oxoacyl- and enoyl-reducing), EC 1.3.1.9
   H+ + NADH + (2E)-Tetradecenoyl-[acp] -> NAD + Myristoyl-ACP  (cytosol)
   Genes: NZ_AP017305_1_5526272_5525502

29. Tetradecanoyl-[acyl-carrier protein]:malonyl-[acyl-carrier-protein] C-acyltransferase (decarboxylating), EC 2.3.1.179, 2.3.1.41
   H+ + Myristoyl-ACP + Malonyl-acyl-carrierprotein- -> CO2 + 3-oxohexadecanoyl-acp + ACP  (cytosol)
   Genes: NZ_AP017305_1_3548703_3549665 or NZ_AP017305_1_521563_522789

30. (3R)-3-Hydroxypalmitoyl-[acyl-carrier-protein]:NADP+ oxidoreductase, EC 1.1.1.100
   NADP + R-3-hydroxypalmitoyl-acyl-carrierprotein- <-> H+ + NADPH + 3-oxohexadecanoyl-acp  (cytosol)
   Genes: NZ_AP017305_1_1519689_1518958

31. (3R)-3-Hydroxybutanoyl-[acyl-carrier protein]:NADP+ oxidoreductase, EC 1.1.1.100
   NADP + (R)-3-Hydroxybutanoyl-[acyl-carrier protein] <-> H+ + NADPH + Acetoacetyl-ACP  (cytosol)
   Genes: NZ_AP017305_1_1519689_1518958

32. acyl-[acyl-carrier-protein]:NAD+ oxidoreductase, EC 1.3.1.9
   H+ + NADH + trans-2,3-Dehydroacyl-[acyl-carrier protein] -> NAD + Acyl-[acyl-carrier protein]  (cytosol)
   Genes: NZ_AP017305_1_5526272_5525502

33. (3R)-3-Hydroxypalmitoyl-[acyl-carrier protein] hydro-lyase, EC 4.2.1.59, 4.2.1.58, 4.2.1.60, 4.2.1.61
   R-3-hydroxypalmitoyl-acyl-carrierprotein- <-> H2O + 2-Hexadecenoyl-[acyl-carrier protein]  (cytosol)

34. rxn07579, EC 1.3.1.9
   H+ + NADH + (2E)-Octadecenoyl-[acp] -> NAD + Stearoyl-[acyl-carrier protein]  (cytosol)
   Genes: NZ_AP017305_1_5526272_5525502

35. 3-oxoacyl-[acyl-carrier-protein] synthase (n-C12:1), EC 2.3.1.179, 2.3.1.41
   H+ + Malonyl-acyl-carrierprotein- + cis-dec-3-enoyl-[acyl-carrier protein] -> CO2 + ACP + 3-oxo-cis-dodec-5-enoyl-[acyl-carrier protein]  (cytosol)
   Genes: NZ_AP017305_1_521563_522789

36. 3-oxoacyl-[acyl-carrier-protein] reductase (n-C12:1), EC 1.1.1.100
   H+ + NADPH + 3-oxo-cis-dodec-5-enoyl-[acyl-carrier protein] <-> NADP + (R)-3-hydroxy-cis-dodec-5-enoyl-[acyl-carrier protein]  (cytosol)
   Genes: NZ_AP017305_1_1519689_1518958

37. 3-hydroxyacyl-[acyl-carrier-protein] dehydratase (n-C12:1), EC 4.2.1.59, 4.2.1.58, 4.2.1.60, 4.2.1.61
   (R)-3-hydroxy-cis-dodec-5-enoyl-[acyl-carrier protein] -> H2O + trans-3-cis-5-dodecenoyl-[acyl-carrier protein]  (cytosol)

38. enoyl-[acyl-carrier-protein] reductase (NADH) (n-C12:1), EC 1.3.1.9
   H+ + NADH + trans-3-cis-5-dodecenoyl-[acyl-carrier protein] <-> NAD + cis-dodec-5-enoyl-[acyl-carrier protein]  (cytosol)
   Genes: NZ_AP017305_1_5526272_5525502

39. 3-oxoacyl-[acyl-carrier-protein] synthase (n-C14:1), EC 2.3.1.179, 2.3.1.41
   H+ + Malonyl-acyl-carrierprotein- + cis-dodec-5-enoyl-[acyl-carrier protein] -> CO2 + ACP + 3-oxo-cis-myristol-7-eoyl-[acyl-carrier protein]  (cytosol)
   Genes: NZ_AP017305_1_521563_522789

40. 3-oxoacyl-[acyl-carrier-protein] reductase (n-C14:1), EC 1.1.1.100
   H+ + NADPH + 3-oxo-cis-myristol-7-eoyl-[acyl-carrier protein] <-> NADP + (R)-3-hydroxy-cis-myristol-7-eoyl-[acyl-carrier protein]  (cytosol)
   Genes: NZ_AP017305_1_1519689_1518958

41. 3-hydroxyacyl-[acyl-carrier-protein] dehydratase (n-C14:1), EC 4.2.1.59, 4.2.1.58, 4.2.1.60, 4.2.1.61
   (R)-3-hydroxy-cis-myristol-7-eoyl-[acyl-carrier protein] -> H2O + trans-3-cis-7-myristoleoyl-[acyl-carrier protein]  (cytosol)

42. enoyl-[acyl-carrier-protein] reductase (NADH) (n-C14:1), EC 1.3.1.9
   H+ + NADH + trans-3-cis-7-myristoleoyl-[acyl-carrier protein] <-> NAD + Tetradecenoyl-ACP  (cytosol)
   Genes: NZ_AP017305_1_5526272_5525502

43. 3-oxoacyl-[acyl-carrier-protein] synthase (n-C16:1), EC 2.3.1.179, 2.3.1.41
   H+ + Malonyl-acyl-carrierprotein- + Tetradecenoyl-ACP -> CO2 + ACP + 3-oxo-cis-palm-9-eoyl-[acyl-carrier protein]  (cytosol)
   Genes: NZ_AP017305_1_521563_522789

44. 3-oxoacyl-[acyl-carrier-protein] reductase (n-C16:1), EC 1.1.1.100
   H+ + NADPH + 3-oxo-cis-palm-9-eoyl-[acyl-carrier protein] <-> NADP + (R)-3-hydroxy-cis-palm-9-eoyl-[acyl-carrier protein]  (cytosol)
   Genes: NZ_AP017305_1_1519689_1518958

45. 3-hydroxyacyl-[acyl-carrier-protein] dehydratase (n-C16:1), EC 4.2.1.59, 4.2.1.58, 4.2.1.60, 4.2.1.61
   (R)-3-hydroxy-cis-palm-9-eoyl-[acyl-carrier protein] -> H2O + trans-3-cis-9-palmitoleoyl-[acyl-carrier protein]  (cytosol)

46. enoyl-[acyl-carrier-protein] reductase (NADH) (n-C16:1), EC 1.3.1.9
   H+ + NADH + trans-3-cis-9-palmitoleoyl-[acyl-carrier protein] <-> NAD + Hexadecenoyl-ACP  (cytosol)
   Genes: NZ_AP017305_1_5526272_5525502

47. 3-oxoacyl-[acyl-carrier-protein] synthase (n-C18:1), EC 2.3.1.179, 2.3.1.41
   H+ + Malonyl-acyl-carrierprotein- + Hexadecenoyl-ACP -> CO2 + ACP + 3-oxo-cis-vacc-11-enoyl-[acyl-carrier protein]  (cytosol)
   Genes: NZ_AP017305_1_521563_522789

48. 3-oxoacyl-[acyl-carrier-protein] reductase (n-C18:1), EC 1.1.1.100
   H+ + NADPH + 3-oxo-cis-vacc-11-enoyl-[acyl-carrier protein] <-> NADP + (R)-3-hydroxy-cis-vacc-11-enoyl-[acyl-carrier protein]  (cytosol)
   Genes: NZ_AP017305_1_1519689_1518958

49. 3-hydroxyacyl-[acyl-carrier-protein] dehydratase (n-C18:1), EC 4.2.1.59, 4.2.1.58, 4.2.1.60, 4.2.1.61
   (R)-3-hydroxy-cis-vacc-11-enoyl-[acyl-carrier protein] -> H2O + trans-3-cis-11-vacceoyl-[acyl-carrier protein]  (cytosol)

50. enoyl-[acyl-carrier-protein] reductase (NADH) (n-C18:1), EC 1.3.1.9
   H+ + NADH + trans-3-cis-11-vacceoyl-[acyl-carrier protein] <-> NAD + Octadecenoyl-ACP  (cytosol)
   Genes: NZ_AP017305_1_5526272_5525502

51. b-ketoacyl synthetase (Iso-C14:0), EC 2.3.1.179, 2.3.1.41
   12 H+ + 8 NADPH + 4 Malonyl-acyl-carrierprotein- + Iso-C6:0 ACP -> 4 H2O + 4 CO2 + 8 NADP + 4 ACP + Iso-C14:0 ACP  (cytosol)
   Genes: NZ_AP017305_1_521563_522789

52. b-ketoacyl synthetase (Iso-C15:0), EC 2.3.1.179, 2.3.1.41
   12 H+ + 8 NADPH + 4 Malonyl-acyl-carrierprotein- + Iso-C7:0 ACP -> 4 H2O + 4 CO2 + 8 NADP + 4 ACP + iso-C15:0 ACP  (cytosol)
   Genes: NZ_AP017305_1_521563_522789

53. b-ketoacyl synthetase (C15:0), EC 2.3.1.179, 2.3.1.41
   15 H+ + 10 NADPH + 5 Malonyl-acyl-carrierprotein- + Fatty Acid (n-C5:0 ACP) -> 5 H2O + 5 CO2 + 10 NADP + 5 ACP + pentadecanoyl-ACP (n-C15:0ACP)  (cytosol)
   Genes: NZ_AP017305_1_521563_522789

54. b-ketoacyl synthetase (Iso-C16:0), EC 2.3.1.179, 2.3.1.41
   15 H+ + 10 NADPH + 5 Malonyl-acyl-carrierprotein- + Iso-C6:0 ACP -> 5 H2O + 5 CO2 + 10 NADP + 5 ACP + Iso-C16:0 ACP  (cytosol)
   Genes: NZ_AP017305_1_521563_522789

55. b-ketoacyl synthetase (C17:0), EC 2.3.1.179, 2.3.1.41
   18 H+ + 12 NADPH + 6 Malonyl-acyl-carrierprotein- + Fatty Acid (n-C5:0 ACP) -> 6 H2O + 6 CO2 + 12 NADP + 6 ACP + heptadecanoyl-ACP (n-C17:0ACP)  (cytosol)
   Genes: NZ_AP017305_1_521563_522789

56. MALONYL-ACPDECARBOX-RXN, EC 2.3.1.179, 2.3.1.41
   H+ + Malonyl-acyl-carrierprotein- -> CO2 + Acetyl-ACP  (cytosol)
   Genes: NZ_AP017305_1_521563_522789

57. Acyl-[acyl-carrier-protein]:malonyl-[acyl-carrier-protein] C-acyltransferase (decarboxylating), EC 2.3.1.179, 2.3.1.41
   H+ + Malonyl-acyl-carrierprotein- + Acetyl-ACP -> CO2 + Acetoacetyl-ACP + ACP  (cytosol)
   Genes: NZ_AP017305_1_3548703_3549665 or NZ_AP017305_1_521563_522789

Genes: NZ_AP017305_1_5526272_5525502, NZ_AP017305_1_1519689_1518958, NZ_AP017305_1_3548703_3549665, NZ_AP017305_1_521563_522789